Drug metabolism - other enzymes in Pseudomonas putida KT2440
Subsystem of model_ppu5 (SystemsBioinformatics/pub-data), a genome-scale metabolic model of Pseudomonas putida KT2440. It holds 11 reactions and 11 genes.

- Hepatotoxins + Glutathione <=> R-S-Glutathione in the C 00001. R11905 (Hepatotoxins+Glutathione<=>R-S-Glutathione), encoded by PP_1821 or PP_1894 or PP_2654 or PP_2536 or PP_2474. KEGG R11905.
- Irinotecan + H2O <=> SN-38 + 1,4''-Bipiperidine-1''-carboxylic acid in the C 00001. R08255 (Irinotecan+H2O<=>SN-38+1,4'-Bipiperidine-1'-carboxylicacid), encoded by PP_2318 or PP_1829 or PP_1296. KEGG R08255.
- NPC + H2O <=> SN-38 + 4-Amino-1-piperidinecarboxylic acid in the C 00001. R08258 (NPC+H2O<=>SN-38+4-Amino-1-piperidinecarboxylicacid), encoded by PP_2318 or PP_1829 or PP_1296. KEGG R08258.
- Isoniazid + H2O <=> Isonicotinic acid + Hydrazine in the C 00001. R08251 (Isoniazid+H2O<=>Isonicotinicacid+Hydrazine), encoded by PP_2318 or PP_1296 or PP_1829. KEGG R08251.
- N-Acetylisoniazid + H2O <=> Acetylhydrazine + Isonicotinic acid in the C 00001. R08249 (N-Acetylisoniazid+H2O<=>Acetylhydrazine+Isonicotinicacid), encoded by PP_2318 or PP_1296 or PP_1829. KEGG R08249.
- Thioguanine + 5-Phospho-alpha-D-ribose 1-diphosphate <=> 6-Thioguanosine monophosphate + Diphosphate in the C 00001. R08245 (Thioguanine+5-Phospho-alpha-D-ribose1-diphosphate<=>6-Thioguanosinemonophosphate+Diphosphate), encoded by PP_0747. KEGG R08245.
- 5-Phospho-alpha-D-ribose 1-diphosphate + 6-Methylmercaptopurine <=> Diphosphate + 6-Methylthiopurine 5''-monophosphate ribonucleotide in the C 00001. R08238 (6-Methylmercaptopurine+5-Phospho-alpha-D-ribose1-diphosphate<=>6-Methylthiopurine5'-monophosphateribonucleotide+Diphosphate), encoded by PP_0747. KEGG R08238.
- 5-Phospho-alpha-D-ribose 1-diphosphate + 6-Mercaptopurine <=> 6-Thioinosine-5''-monophosphate + Diphosphate in the C 00001. R08237 (6-Mercaptopurine+5-Phospho-alpha-D-ribose1-diphosphate<=>6-Thioinosine-5'-monophosphate+Diphosphate), encoded by PP_0747. KEGG R08237.
- 6-Thioinosine-5''-monophosphate + NAD+ + H2O <=> 6-Thioxanthine 5''-monophosphate + NADH + H+ in the C 00001. R08240 (6-Thioinosine-5'-monophosphate+NAD++H2O<=>6-Thioxanthine5'-monophosphate+NADH+H+), encoded by PP_0354. KEGG R08240.
- H2O + 5,6-Dihydro-5-fluorouracil <=> alpha-Fluoro-beta-ureidopropionic acid in the C 00001. R08227 (5,6-Dihydro-5-fluorouracil+H2O<=>alpha-Fluoro-beta-ureidopropionicacid), encoded by PP_4036. KEGG R08227.
- Capecitabine + H2O <=> 1-Pentanol + 5''-Deoxy-5-fluorocytidine + CO2 in the C 00001. R08220 (Capecitabine+H2O<=>5'-Deoxy-5-fluorocytidine+1-Pentanol+CO2), encoded by PP_1296 or PP_1829 or PP_2318. KEGG R08220.

Genes: PP_1821, PP_1894, PP_2654, PP_2536, PP_2474, PP_2318, PP_1829, PP_1296, PP_0747, PP_0354, PP_4036